Helicobacter_pylori_26695_SEED_model (yw595/SEED): Peptidoglycan biosynthesis
Organism: Helicobacter pylori 26695
3 reactions and 2 genes.
The model file names no subsystems; reactions are grouped by the subsystem or pathway that their identifiers have in BiGG, VMH, KEGG or MetaCyc, so a group may be only a fragment of its pathway.

1. Undecaprenyl-diphosphate phosphohydrolase (rxn03901), EC 3.6.1.27
   H2O + Bactoprenyl diphosphate -> Phosphate + H+ + Undecaprenylphosphate  (cytosol)
   Genes: unknown gene

2. UDPMurAc(oyl-L-Ala-D-gamma-Glu-L-Lys-D-Ala-D-Ala):undecaprenyl- (rxn03904), EC 2.7.8.13
   Undecaprenylphosphate + UDP-N-acetylmuramoyl-L-alanyl-D-glutamyl-6-carboxy-L-lysyl-D-alanyl- D-alanine <-> UMP + Undecaprenyl-diphospho-N-acetylmuramoyl-L-alanyl-D-glutamyl-meso-2-6-diaminopimeloyl-D-alanyl-D-alanine  (cytosol)
   Genes: peg.488

3. UDP-N-acetylglucosamine-N-acetylmuramyl-(pentapeptide)pyrophosphoryl-undecaprenol N-acetylglucosamine transferase (rxn03408), EC 2.4.1.227
   UDP-N-acetylglucosamine + Undecaprenyl-diphospho-N-acetylmuramoyl-L-alanyl-D-glutamyl-meso-2-6-diaminopimeloyl-D-alanyl-D-alanine <-> UDP + Undecaprenyl-diphospho-N-acetylmuramoyl--N-acetylglucosamine-L-ala-D-glu-meso-2-6-diaminopimeloyl-D-ala-D-ala  (cytosol)
   Genes: peg.1142

Genes: peg.488, peg.1142